Naphthalene degradation in Lactobacillus taiwanensis
Subsystem of Lactobacillus taiwanensis strain 107u (Tjmoutinho/Lactobacillus), a genome-scale metabolic model of Lactobacillus taiwanensis. It holds 7 reactions and 4 genes.
The model file names no subsystems; reactions are grouped by the subsystem or pathway that their identifiers have in BiGG, VMH, KEGG or MetaCyc, so a group may be only a fragment of its pathway.

reaction | equation | compartment | EC | gene rule | PMID
rxn04723 | H2O + NAD + 3-Methylsalicylaldehyde ⇌ NADH + 2 H+ + 3-Methylsalicylate | cytosol | 1.2.1.- | 508451_._21_._peg_._132 | -
(2-naphthyl)methanol:NAD+ oxidoreductase | NAD + (2-Naphthyl)methanol ⇌ NADH + H+ + 2-Naphthaldehyde | cytosol | 1.1.1.1 | 508451_._21_._peg_._1587 or 508451_._21_._peg_._1617 or 508451_._21_._peg_._571 | -
rxn04737 | H2O + NAD + 2-Naphthaldehyde ⇌ NADH + 2 H+ + 2-Naphthoic acid | cytosol | 1.2.1.- | 508451_._21_._peg_._132 | -
salicylaldehyde:NAD+ oxidoreductase | H2O + NAD + Salicylaldehyde ⇌ NADH + 2 H+ + SALC | cytosol | 1.2.1.-, 1.2.1.65 | 508451_._21_._peg_._132 | -
1-hydroxymethylnaphthalene:NAD+ oxidoreductase | NAD + 1-Naphthalenemethanol ⇌ NADH + H+ + 1-Naphthaldehyde | cytosol | 1.1.1.1 | 508451_._21_._peg_._1587 or 508451_._21_._peg_._1617 or 508451_._21_._peg_._571 | -
rxn04727 | H2O + NAD + 1-Naphthaldehyde ⇌ NADH + 2 H+ + 1-Naphthoic acid | cytosol | 1.2.1.- | 508451_._21_._peg_._132 | -
rxn04744 | H2O + NAD + 4-Hydroxymethylsalicylaldehyde ⇌ NADH + 2 H+ + 4-Hydroxymethylsalicylate | cytosol | 1.2.1.- | 508451_._21_._peg_._132 | -

Genes: 508451_._21_._peg_._132, 508451_._21_._peg_._1587, 508451_._21_._peg_._1617, 508451_._21_._peg_._571